One subsystem of Model Exported from COBRA Toolbox (hongzhonglu/yeast_GEM_multi_omics_analysis), a genome-scale metabolic model of Saccharomyces cerevisiae S288C: 22 reactions and 23 genes.

1. alcohol acyltransferase (hexanoyl-CoA)
   ethanol + hexanoyl-CoA ⇌ CoA + ethyl hexanoate  (cytoplasm)
   Genes: EHT1 or EEB1
   Note: added for FA ester pathways (PR #190)

2. alcohol acyltransferase (octanoyl-CoA)
   ethanol + octanoyl-CoA ⇌ CoA + ethyl octanoate  (cytoplasm)
   Genes: EHT1 or EEB1
   Note: added for FA ester pathways (PR #190)

3. alcohol acyltransferase (butyryl-CoA)
   ethanol + butanoyl-CoA ⇌ CoA + ethyl butanoate  (cytoplasm)
   Genes: EHT1 or EEB1
   Note: added for FA ester pathways (PR #190)

4. alcohol acetyltransferase (hexanol)
   acetyl-CoA + hexanol ⇌ CoA + hexyl acetate  (cytoplasm)
   Genes: ATF2 or ATF1 or EAT1
   Note: added for FA ester pathways (PR #190)

5. alcohol acyltransferase (decanoyl-CoA)
   ethanol + decanoyl-CoA ⇌ CoA + ethyl decanoate  (cytoplasm)
   Genes: EHT1 or EEB1
   Note: added for FA ester pathways (PR #190)

6. pyruvate decarboxylase (aldedyde-forming)
   2-oxobutanoate + H+ → CO2 + propanal  (cytoplasm)
   Genes: PDC6 or PDC1 or PDC5
   Note: added for FA ester pathways (PR #190)

7. aldehyde dehydrogenase (1-propanol, NAD)
   H+ + NADH + propanal → NAD + propanol  (cytoplasm)
   Genes: ADH5 or SFA1 or ADH1
   Note: added for FA ester pathways (PR #190)

8. alcohol acetyltransferase (propanol)
   acetyl-CoA + propanol → CoA + propyl acetate  (cytoplasm)
   Genes: ATF2 or ATF1 or EAT1
   Note: added for FA ester pathways (PR #190)

9. aldehyde dehydrogenase (1-propanol, NADP)
   H+ + NADPH + propanal → NADP(+) + propanol  (cytoplasm)
   Genes: ADH7 or YPR1 or ADH6
   Note: added for FA ester pathways (PR #190)

10. aldehyde dehydrogenase
   H2O + NAD + propanal ⇌ H+ + NADH + propionate  (cytoplasm)
   Genes: ALD2 or ALD3 or ALD4
   Note: added for FA ester pathways (PR #190)

11. 2-oxo acid decarboxylase
   4-methylthio-2-oxobutanoate + H+ ⇌ CO2 + methional  (cytoplasm)
   Genes: ARO9
   Note: added for FA ester pathways (PR #190)

12. aldehyde dehydrogenase (methionol, NAD)
   H+ + NADH + methional → NAD + methionol  (cytoplasm)
   Genes: ADH5 or SFA1 or ADH1
   Note: added for FA ester pathways (PR #190)

13. alcohol acetyltransferase (methionol)
   acetyl-CoA + methionol → CoA + methionyl acetate  (cytoplasm)
   Genes: ATF2 or ATF1 or EAT1
   Note: added for FA ester pathways (PR #190)

14. aldehyde dehydrogenase (methionol, NADP)
   H+ + NADPH + methional → NADP(+) + methionol  (cytoplasm)
   Genes: ADH7 or YPR1 or ADH6
   Note: added for FA ester pathways (PR #190)

15. pyruvate decarboxylase (hydroxy-phenyl)
   3-(4-hydroxyphenyl)pyruvate + H+ → CO2 + (4-hydroxyphenyl)acetaldehyde  (cytoplasm)
   Genes: PDC6 or PDC1 or PDC5
   Note: added for FA ester pathways (PR #190)

16. aldehyde dehydrogenase (tyrosol, NAD)
   H+ + NADH + (4-hydroxyphenyl)acetaldehyde → NAD + tyrosol  (cytoplasm)
   Genes: ADH5 or SFA1 or ADH1
   Note: added for FA ester pathways (PR #190)

17. alcohol acetyltransferase (tyrosol)
   acetyl-CoA + tyrosol → CoA + tyrosyl acetate  (cytoplasm)
   Genes: ATF2 or ATF1 or EAT1
   Note: added for FA ester pathways (PR #190)

18. aldehyde dehydrogenase (tyrosol, NADP)
   H+ + NADPH + (4-hydroxyphenyl)acetaldehyde → NADP(+) + tyrosol  (cytoplasm)
   Genes: ADH7 or YPR1 or ADH6
   Note: added for FA ester pathways (PR #190)

19. short-chain-fatty-acid-CoA ligase (propionate)
   ATP + CoA + propionate ⇌ AMP + diphosphate + propionyl-CoA  (cytoplasm)
   Genes: FAA1 or FAA2 or FAA3 or FAA4
   Note: added for FA ester pathways (PR #190)

20. alcohol acyltransferase (propionyl-CoA)
   ethanol + propionyl-CoA ⇌ CoA + ethyl propionate  (cytoplasm)
   Genes: EHT1 or EEB1
   Note: added for FA ester pathways (PR #190)

21. isobutyraldehyde dehydrogenase, c
   H2O + isobutyraldehyde + NAD ⇌ 2 H+ + NADH + isobutyrate  (cytoplasm)
   Genes: ALD4 or ALD6
   Note: Volatile esters and polyphosphate curation (PR #337)

22. 2-methylbutanal dehydrogenase, c
   2-methylbutanal + H2O + NAD ⇌ 2 H+ + NADH + 2-methylbutyrate  (cytoplasm)
   Genes: ALD4 or ALD6
   Note: Volatile esters and polyphosphate curation (PR #337)

Genes: EHT1, EEB1, ATF2, ATF1, EAT1, PDC6, PDC1, PDC5, ADH5, SFA1, ADH1, ADH7, YPR1, ADH6, ARO9, ALD2, ALD3, ALD4, FAA1, FAA2, FAA3, FAA4, ALD6

Subsystem: Fatty acid ester pathway